Valine, leucine and isoleucine degradation in Methanococcus maripaludis (strain C5 / ATCC BAA-1333)
Subsystem of Path2Models BMID000000140732, a genome-scale metabolic model of Methanococcus maripaludis (strain C5 / ATCC BAA-1333). It holds 14 reactions and 20 genes.
The model assigns no subsystems; reactions are grouped by the KEGG pathway of their KEGG reaction, so a group may be only a fragment of its pathway. Arrows are two-way because the pipeline did not curate directions.

1. acetyl-CoA:acetoacetyl-CoA C-acetyltransferase (thioester-hydrolysing, carboxymethyl-forming) (MNXR2982_i), EC 2.3.3.10, 4.1.3.5
   H(+) + CoA + (3S)-3-hydroxy-3-methylglutaryl-CoA(5-) <-> acetoacetyl-CoA(4-) + H2O + acetyl-CoA(4-)  (intracellular)
   Genes: MMARC5_RS01935
   KEGG R01978

2. L-Isoleucine:oxygen oxidoreductase (deaminating) (MNXR5949_i), EC 1.4.3.2
   H2O + L-isoleucine zwitterion + dioxygen <-> NH4(+) + hydrogen peroxide + (S)-3-methyl-2-oxovalerate  (intracellular)
   Genes: ilvE
   KEGG R02197

3. L-Isoleucine:2-oxoglutarate aminotransferase (MNXR31743_i), EC 2.6.1.42, 2.6.1.67
   2-oxoglutarate + L-isoleucine zwitterion <-> (S)-3-methyl-2-oxovalerate + L-glutamate  (intracellular)
   Genes: ilvE or MetaCyc_GJ2R_1567_MONOMER
   KEGG R02199

4. (S)-3-methyl-2-oxopentanoate:ferredoxin oxidoreductase (decarboxylating; CoA-2-methylbutanoylating) (MNXR36525_i), EC 1.2.7.7
   H(+) + CO(2) + 2 reduced ferredoxin + 2-methylbutanoyl-CoA <-> CoA + 2 oxidized ferredoxin + (S)-3-methyl-2-oxovalerate  (intracellular)
   Genes: MMARC5_RS01630 or MMARC5_RS01635 or MMARC5_RS01640
   KEGG R08567

5. R07603 (MNXR60447_i), EC 1.2.4.4
   2 H(+) + (S)-3-methyl-2-oxovalerate + Thiamine diphosphate <-> CO(2) + 2-Methyl-1-hydroxybutyl-TPP  (intracellular)
   Genes: MMARC5_RS01310
   KEGG R07603

6. R07604 (MNXR60448_i), EC 1.2.4.4
   H(+) + [Dihydrolipoyllysine-residue (2-methylpropanoyl)transferase] S-(2-methylbutanoyl)dihydrolipoyllysine + Thiamine diphosphate <-> 2-Methyl-1-hydroxybutyl-TPP + Enzyme N6-(lipoyl)lysine  (intracellular)
   Genes: MMARC5_RS01310
   KEGG R07604

7. enzyme N6-(dihydrolipoyl)lysine:NAD+ oxidoreductase (MNXR60456_i), EC 1.8.1.4
   H(+) + NADH(2-) + Enzyme N6-(lipoyl)lysine <-> dihydrolipoylprotein + NAD(+)  (intracellular)
   Genes: MMARC5_RS01310 or MMARC5_RS01405 or MMARC5_RS01410 or MMARC5_RS06950 or MMARC5_RS06955 or MMARC5_RS08585 or MMARC5_RS08800 or MMARC5_RS00365 or porD or porA or porB
   KEGG R07618

8. (S)-2-methylbutanoyl-CoA:enzyme N6-(dihydrolipoyl)lysine S-(2-methylbutanoyl)transferase (MNXR59455_i), EC 2.3.1.168
   dihydrolipoylprotein + 2-methylbutanoyl-CoA <-> CoA + [Dihydrolipoyllysine-residue (2-methylpropanoyl)transferase] S-(2-methylbutanoyl)dihydrolipoyllysine  (intracellular)
   Genes: MMARC5_RS01310
   KEGG R03174

9. L-leucine:NAD+ oxidoreductase (deaminating) (MNXR5732_i), EC 1.4.1.9
   H(+) + NADH(2-) + NH4(+) + 4-methyl-2-oxopentanoate <-> L-leucine zwitterion + H2O + NAD(+)  (intracellular)
   Genes: ilvE
   KEGG R01088

10. L-Leucine:2-oxoglutarate aminotransferase (MNXR31792_i), EC 2.6.1.42, 2.6.1.6, 2.6.1.67
   4-methyl-2-oxopentanoate + L-glutamate <-> L-leucine zwitterion + 2-oxoglutarate  (intracellular)
   Genes: ilvE or MetaCyc_GJ2R_1567_MONOMER
   KEGG R01090

11. L-Valine:2-oxoglutarate aminotransferase (MNXR32586_i), EC 2.6.1.42, 2.6.1.6
   3-methyl-2-oxobutanoate + L-glutamate <-> L-valine zwitterion + 2-oxoglutarate  (intracellular)
   Genes: ilvE or MetaCyc_GJ2R_1567_MONOMER
   KEGG R01214

12. L-Valine:NAD+ oxidoreductase(deaminating) (MNXR14818_i), EC 1.4.1.23, 1.4.1.9
   H(+) + NADH(2-) + NH4(+) + 3-methyl-2-oxobutanoate <-> L-valine zwitterion + H2O + NAD(+)  (intracellular)
   Genes: ilvE
   KEGG R01434

13. 4-methyl-2-oxopentanoate:ferredoxin oxidoreductase (decarboxylating; CoA-3-methylbutanoylating) (MNXR18221_i), EC 1.2.7.7
   H(+) + CO(2) + 2 reduced ferredoxin + isovaleryl-CoA <-> CoA + 2 oxidized ferredoxin + 4-methyl-2-oxopentanoate  (intracellular)
   Genes: MMARC5_RS01630 or MMARC5_RS01635 or MMARC5_RS01640
   KEGG R08566

14. 3-methyl-2-oxobutanoate:ferredoxin oxidoreductase (decarboxylating;CoA-2-methylpropanoylating) (MNXR57134_i), EC 1.2.7.7
   H(+) + CO(2) + reduced ferredoxin + isobutyryl-CoA <-> CoA + oxidized ferredoxin + 3-methyl-2-oxobutanoate  (intracellular)
   Genes: MMARC5_RS01630 or MMARC5_RS01635 or MMARC5_RS01640 or MetaCyc_GJ2R_329_MONOMER or MetaCyc_GJ2R_330_MONOMER or MetaCyc_GJ2R_331_MONOMER
   KEGG R07160

Genes: MMARC5_RS01310, MMARC5_RS01405, MMARC5_RS01410, MMARC5_RS06950, MMARC5_RS06955, MMARC5_RS08585, MMARC5_RS08800, MMARC5_RS00365, porD, porA, porB, MMARC5_RS01935, ilvE, MetaCyc_GJ2R_1567_MONOMER, MMARC5_RS01630, MMARC5_RS01635, MMARC5_RS01640, MetaCyc_GJ2R_329_MONOMER, MetaCyc_GJ2R_330_MONOMER, MetaCyc_GJ2R_331_MONOMER